Model Exported from COBRA Toolbox (emilpaulitz/PCM): MetaCyc:starch biosynthesis
Organism: an organism or community that the file does not name
4 reactions and 7 genes.

1. alpha-D-Glucose 6-phosphate ketol-isomerase, EC 5.3.1.9
   alpha-D-Glucose 6-phosphate <-> D-Fructose 6-phosphate  (chloroplast)
   Genes: ATKyr_1_4G31930
   Rhea 11816, 11817; KEGG R02740; MetaNetX MNXR197739

2. Phosphoglucomutase, EC 5.4.2.2
   beta-D-glucose 6-phosphate <-> Glucose 1-phosphate  (chloroplast)
   Genes: ATKyr_1_5G50740
   KEGG R08639; MetaNetX MNXR145962

3. alpha-D-glucose 1,6-phosphomutase, EC 5.4.2.2
   2 H+, proton + Glucose 1-phosphate <-> D-Glucose 6-phosphate  (chloroplast)
   Genes: ATKyr_1_5G50740
   KEGG R08639; MetaNetX MNXR145962

4. G1P adenylyltransferase, EC 2.7.7.27
   Adenosine 5-triphosphate + H+, proton + Glucose 1-phosphate -> Diphosphate, Pyrophosphate + ADP-Glucose  (chloroplast)
   Genes: (ATKyr_1_1G14470 and ATKyr_1_2G22840) or (ATKyr_1_1G14470 and ATKyr_1_5G26850) or (ATKyr_1_2G22840 and ATKyr_1_5G47450) or (ATKyr_1_5G26850 and ATKyr_1_5G47450) or (ATKyr_1_1G14470 and At1g27680) or (ATKyr_1_5G47450 and At1g27680)
   Rhea 12120, 12121; KEGG R00948; MetaNetX MNXR145051

Genes: ATKyr_1_4G31930, ATKyr_1_5G50740, ATKyr_1_1G14470, ATKyr_1_2G22840, ATKyr_1_5G26850, ATKyr_1_5G47450, At1g27680